One subsystem of 28152.31 (emmamglass/ProbioticsAndWomensHealth), a genome-scale metabolic model of Yersinia kristensenii: 7 reactions and 9 genes.
The model file names no subsystems; reactions are grouped by the subsystem or pathway that their identifiers have in BiGG, VMH, KEGG or MetaCyc, so a group may be only a fragment of its pathway.
The model names genes by KEGG entries, such as dex:HWD60_13890. These are probably homologs, not this organism's own genes.

1. 3-Hydroxypropionyl-CoA hydro-lyase, EC 4.2.1.116, 4.2.1.17
   3-Hydroxypropanoyl-CoA <-> Acrylyl-CoA + H2O  (cytosol)
   Genes: dex:HWD60_13890 or yfr:AW19_1926 or yfr:AW19_2936

2. Propanoyl-Coa:(Acceptor) 2,3-Oxidoreductase, EC 1.3.99.3
   Acrylyl-CoA + FADH2 -> FAD + Propionyl-CoA  (cytosol)
   Genes: src:M271_48980

3. Malonyl-CoA Decarboxylase, EC 4.1.1.9
   H+ + Malonyl-CoA -> CO2 + Acetyl-CoA  (cytosol)
   Genes: sme:SMa0151

4. 3-Oxopropanoate:NAD+ oxidoreductase (decarboxylating,, EC 1.2.1.18, 1.2.1.27
   NAD + CoA + 3-Oxopropanoate <-> NADH + CO2 + Acetyl-CoA  (cytosol)
   Genes: yfr:AW19_3420

5. 3-Oxopropanoate:NADP+ oxidoreductase (decarboxylating,, EC 1.2.1.18
   NADP + CoA + 3-Oxopropanoate <-> NADPH + CO2 + Acetyl-CoA  (cytosol)
   Genes: yfr:AW19_3420

6. L-Aspartate 1-Carboxy-Lyase (Beta-Alanine-Forming), EC 4.1.1.11, 4.1.1.15
   L-Aspartate + H+ -> beta-Alanine + CO2  (cytosol)
   Genes: yen:YE0718 or yfr:AW19_2696

7. Pantoate:Beta-Alanine Ligase (Amp-Forming), EC 6.3.2.1
   beta-Alanine + Pantoate + ATP -> PAN + PPi + AMP + 2 H+  (cytosol)
   Genes: yfr:AW19_4057

Subsystem: beta-Alanine metabolism